AGORA2 Actinomyces johnsonii F0510: Vitamin B6 metabolism
Organism: Actinomyces johnsonii F0510
4 reactions and 6 genes.

1. Erythrose 4-phosphate dehydrogenase, EC 1.2.1.72
   D-Erythrose 4-phosphate + H2O + NAD+ <-> 4-Phospho-D-erythronate + 2 H+ + NADH  (cytosol)
   Genes: HMPREF1549_RS11200 or HMPREF1549_RS12990
   MetaNetX MNXR1822

2. Pyridoxine biosynthesis glutamine amidotransferase, EC 2.4.2.-
   Glyceraldehyde 3-phosphate + L-glutamine + D-ribulose 5-phosphate(2-) -> L-glutamate + 3 H2O + H+ + phosphate + Pyridoxal 5-phosphate  (cytosol)
   Genes: HMPREF1549_RS14310 or HMPREF1549_RS14300
   MetaNetX MNXR79873

3. O-Phospho-4-hydroxy-L-threonine:2-oxoglutarate aminotransferase, EC 2.6.1.52
   L-glutamate + 2-Oxo-3-hydroxy-4-phosphobutanoate <-> 2-Oxoglutarate + O-Phospho-4-hydroxy-L-threonine  (cytosol)
   Genes: HMPREF1549_RS04160
   MetaNetX MNXR32039

4. 4-Hydroxy-L-threonine synthase, EC 4.2.3.1
   H2O + O-Phospho-4-hydroxy-L-threonine -> 4-Hydroxy-L-threonine + phosphate  (cytosol)
   Genes: HMPREF1549_RS01230
   MetaNetX MNXR239

Genes: HMPREF1549_RS01230, HMPREF1549_RS11200, HMPREF1549_RS12990, HMPREF1549_RS04160, HMPREF1549_RS14310, HMPREF1549_RS14300